Alternate Carbon in Pseudomonas putida KT2440
Subsystem of m9-EX_T4hcinnm_e:4.04Context_Model (extrevaro/e-merlin), a genome-scale metabolic model of Pseudomonas putida KT2440. It holds 4 reactions and 3 genes.
The model file names no subsystems; reactions are grouped by the subsystem or pathway that their identifiers have in BiGG, VMH, KEGG or MetaCyc, so a group may be only a fragment of its pathway.

reaction | equation | compartment | EC | gene rule | PMID
ACONMT: Trans-aconitate methyltransferase | Trans-Aconitate + S-Adenosyl-L-methionine -> E-3-carboxy-2-pentenedioate 6-methyl ester + S-Adenosyl-L-homocysteine | cytosol | 2.1.1.144 | PP_2545 | -
13PPDH2_1: 1,3-propanediol dehydrogenase | H+ + L-Lactaldehyde + Nicotinamide adenine dinucleotide phosphate - reduced <-> 1,3-Propanediol + Nicotinamide adenine dinucleotide phosphate | cytosol | - | PP_2492 | -
ALDD3y_copy2: Aldehyde dehydrogenase (propanal, NADP) | H2O + Nicotinamide adenine dinucleotide phosphate + Propanal -> 2 H+ + Nicotinamide adenine dinucleotide phosphate - reduced + Propionate (n-C3:0) | cytosol | - | PP_2492 | -
REPHACCOAT: Ring 1 2 epoxyphenylacetyl CoA thioesterase | H2O + Ring 1,2-epoxyphenylacetyl-CoA -> Coenzyme A + Ring 1 2 epoxyphenylacetate | cytosol | - | PP_3285 | -

Genes: PP_2545, PP_2492, PP_3285